1-Acyl-sn-glycero-3-phosphoglycerol (N-C12:0) metabolism (SMP0698781)

Organism: Providencia rustigianii DSM 4541
Category: Metabolite Pathway / Metabolic
Propagated by homology from SMP0653493

Summary
The metabolism of 1-Acyl-sn-glycero-3-phosphoethanolamine compounds represents a tightly coordinated sequence of biosynthetic and degradative processes that connect lipid metabolism with central carbon pathways such as glycolysis. The pathway typically begins with the formation of glycerol 3-phosphate, generated through the NADPH-dependent reduction of dihydroxyacetone phosphate (DHAP) by glycerol-3-phosphate dehydrogenase, linking the lipid pathway to glycolytic intermediates. This glycerol 3-phosphate then serves as a foundational scaffold for phospholipid biosynthesis. In the first acylation step, glycerol-3-phosphate acyltransferase transfers an acyl group from a corresponding acyl-CoA (such as lauroyl-, myristoyl-, or palmitoyl-CoA) to the sn-1 position, producing a lysophosphatidic acid (LysoPA) species. A second acyl chain, typically unsaturated, is added at the sn-2 position by 1-acylglycerol-3-phosphate O-acyltransferase, forming a fully acylated phosphatidic acid (PA). This PA is then activated by CDP-diglyceride synthetase using cytidine triphosphate (CTP) to yield CDP-diacylglycerol (CDP-DG), a key intermediate in the biosynthesis of phospholipids. Through the action of phosphatidylserine synthase, L-serine is incorporated to form phosphatidylserine (PS), which is subsequently decarboxylated by phosphatidylserine decarboxylase to produce phosphatidylethanolamine (PE). This PE can then undergo N-acylation of its ethanolamine headgroup, catalyzed by phospholipase A1, which transfers an additional acyl group (often saturated) from an acyl-CoA to form 1-Acyl-sn-glycero-3-phosphoethanolamine (N-acyl-PE). At this point, the N-acyl-PE molecule may function as a membrane-associated signaling or structural lipid. However, it can also be routed back into central metabolism. Glycerophosphoryl diester phosphodiesterase hydrolyzes the compound to yield 1-acyl-sn-glycerol 3-phosphate, ethanolamine, and a proton. The liberated ethanolamine is further catabolized by ethanolamine ammonia-lyase, which converts it into acetaldehyde and ammonia. Acetaldehyde is then oxidized by acetaldehyde dehydrogenase in the presence of NAD⁺ and Coenzyme A to form acetyl-CoA, a core metabolic intermediate that feeds directly into the TCA cycle or glycolysis via the acetyl-CoA.